Reactions with no subsystem in an organism or community that the file does not name (part 2 of 2)
Subsystem of Tissue (WalhoutLab/eFPA), a genome-scale metabolic model of an organism or community that the file does not name. It holds 265 reactions and 1 gene.

134. UP00388_L
   -> 1.12155 PseudoMet2 [extracellular space] + Histamine [extracellular space] + 1.12155 Pseudo-metabolite that represents a constraint
   Genes: NA

135. UP00398_L
   -> 1.61227 PseudoMet2 [extracellular space] + Tryptamine [extracellular space] + 1.61227 Pseudo-metabolite that represents a constraint
   Genes: NA

136. UP00402_L
   -> 1.32094 PseudoMet2 [extracellular space] + D-Aspartate [extracellular space] + 1.32094 Pseudo-metabolite that represents a constraint
   Genes: NA

137. UP00407_L
   -> 1.31174 PseudoMet2 [extracellular space] + L-Isoleucine [extracellular space] + 1.31174 Pseudo-metabolite that represents a constraint
   Genes: NA

138. UP00429_L
   -> 1.14103 PseudoMet2 [extracellular space] + 5,6-dihydrouracil [extracellular space] + 1.14103 Pseudo-metabolite that represents a constraint
   Genes: NA

139. UP00437_L
   -> N2-Acetyl-L-ornithine [extracellular space] + 1.74199 PseudoMet2 [extracellular space] + 1.74199 Pseudo-metabolite that represents a constraint
   Genes: NA

140. UP00438_L
   -> 1.74111 PseudoMet2 [extracellular space] + N-Carbamoyl-L-aspartate [extracellular space] + 1.74111 Pseudo-metabolite that represents a constraint
   Genes: NA

141. UP00439_L
   -> 1.72139 PseudoMet2 [extracellular space] + N-Formimidoyl-L-glutamate [extracellular space] + 1.72139 Pseudo-metabolite that represents a constraint
   Genes: NA

142. UP00440_L
   -> 4.58453 PseudoMet2 [extracellular space] + 5-Methyltetrahydrofolate [extracellular space] + 4.58453 Pseudo-metabolite that represents a constraint
   Genes: NA

143. UP00455_L
   -> 3.33212 PseudoMet2 [extracellular space] + NMN [extracellular space] + 3.33212 Pseudo-metabolite that represents a constraint
   Genes: NA

144. UP00459_L
   -> 4.78135 PseudoMet2 [extracellular space] + dTTP [extracellular space] + 4.78135 Pseudo-metabolite that represents a constraint
   Genes: NA

145. UP00469_L
   -> 0.460684 PseudoMet2 [extracellular space] + Ethanol [extracellular space] + 0.460684 Pseudo-metabolite that represents a constraint
   Genes: NA

146. UP00473_L
   -> 2.86456 PseudoMet2 [extracellular space] + Retinol [extracellular space] + 2.86456 Pseudo-metabolite that represents a constraint
   Genes: NA

147. UP00475_L
   -> 2.43218 PseudoMet2 [extracellular space] + Cytidine [extracellular space] + 2.43218 Pseudo-metabolite that represents a constraint
   Genes: NA

148. UP00483_L
   -> 1.38189 PseudoMet2 [extracellular space] + Tyramine [extracellular space] + 1.38189 Pseudo-metabolite that represents a constraint
   Genes: NA

149. UP00486_L
   -> 5.82654 PseudoMet2 [extracellular space] + Bilirubin [extracellular space] + 5.82654 Pseudo-metabolite that represents a constraint
   Genes: NA

150. UP00504_L
   -> Folate [extracellular space] + 4.40394 PseudoMet2 [extracellular space] + 4.40394 Pseudo-metabolite that represents a constraint
   Genes: NA

151. UP00506_L
   -> 1.68147 PseudoMet2 [extracellular space] + L-Cysteate [extracellular space] + 1.68147 Pseudo-metabolite that represents a constraint
   Genes: NA

152. UP00526_L
   -> 2.28203 PseudoMet2 [extracellular space] + Deoxyuridine [extracellular space] + 2.28203 Pseudo-metabolite that represents a constraint
   Genes: NA

153. UP00532_L
   -> 1.52145 PseudoMet2 [extracellular space] + L-Arabinitol [extracellular space] + 1.52145 Pseudo-metabolite that represents a constraint
   Genes: NA

154. UP00534_L
   -> Pyridoxamine [extracellular space] + 1.69203 PseudoMet2 [extracellular space] + 1.69203 Pseudo-metabolite that represents a constraint
   Genes: NA

155. UP00544_L
   -> 1.67139 PseudoMet2 [extracellular space] + Homogentisate [extracellular space] + 1.67139 Pseudo-metabolite that represents a constraint
   Genes: NA

156. UP00559_L
   -> 2.51245 PseudoMet2 [extracellular space] + Deoxyadenosine [extracellular space] + 2.51245 Pseudo-metabolite that represents a constraint
   Genes: NA

157. UP00565_L
   -> trimethylamine [extracellular space] + 0.60119 PseudoMet2 [extracellular space] + 0.60119 Pseudo-metabolite that represents a constraint
   Genes: NA

158. UP00577_L
   -> 0.900774 PseudoMet2 [extracellular space] + D-Glyceraldehyde [extracellular space] + 0.900774 Pseudo-metabolite that represents a constraint
   Genes: NA

159. UP00583_L
   -> 0.760942 PseudoMet2 [extracellular space] + Propylene glycol [extracellular space] + 0.760942 Pseudo-metabolite that represents a constraint
   Genes: NA

160. UP00588_L
   -> 1.82135 PseudoMet2 [extracellular space] + Choline phosphate [extracellular space] + 1.82135 Pseudo-metabolite that represents a constraint
   Genes: NA

161. UP00631_L
   -> 1.83032 PseudoMet2 [extracellular space] + D-Glycerate 2-phosphate [extracellular space] + 1.83032 Pseudo-metabolite that represents a constraint
   Genes: NA

162. UP00632_L
   -> 1.53136 PseudoMet2 [extracellular space] + 3-Hydroxyanthranilate [extracellular space] + 1.53136 Pseudo-metabolite that represents a constraint
   Genes: NA

163. UP00642_L
   -> 1.5114 PseudoMet2 [extracellular space] + 4-Hydroxyphenylacetate [extracellular space] + 1.5114 Pseudo-metabolite that represents a constraint
   Genes: NA

164. UP00655_L
   -> 3.6219 PseudoMet2 [extracellular space] + Xanthosine 5'-phosphate [extracellular space] + 3.6219 Pseudo-metabolite that represents a constraint
   Genes: NA

165. UP00670_L
   -> 2.57221 PseudoMet2 [extracellular space] + sn-Glycero-3-phosphocholine [extracellular space] + 2.57221 Pseudo-metabolite that represents a constraint
   Genes: NA

166. UP00671_L
   -> 1.29134 PseudoMet2 [extracellular space] + (S)-3-Methyl-2-oxopentanoate [extracellular space] + 1.29134 Pseudo-metabolite that represents a constraint
   Genes: NA

167. UP00704_L
   -> 0.31998 PseudoMet2 [extracellular space] + Superoxide anion [extracellular space] + 0.31998 Pseudo-metabolite that represents a constraint
   Genes: NA

168. UP00708_L
   -> 1.269 PseudoMet2 [extracellular space] + Iodide [extracellular space] + 1.269 Pseudo-metabolite that represents a constraint
   Genes: NA

169. UP00719_L
   -> 1.17147 PseudoMet2 [extracellular space] + Glycine betaine [extracellular space] + 1.17147 Pseudo-metabolite that represents a constraint
   Genes: NA

170. UP00750_L
   -> 2.06375 PseudoMet2 [extracellular space] + Spermine [extracellular space] + 2.06375 Pseudo-metabolite that represents a constraint
   Genes: NA

171. UP00777_L
   -> 2.99431 PseudoMet2 [extracellular space] + Retinoate [extracellular space] + 2.99431 Pseudo-metabolite that represents a constraint
   Genes: NA

172. UP00785_L
   -> 1.37118 PseudoMet2 [extracellular space] + Urocanate [extracellular space] + 1.37118 Pseudo-metabolite that represents a constraint
   Genes: NA

173. UP00794_L
   -> 1.82171 PseudoMet2 [extracellular space] + D-Sorbitol [extracellular space] + 1.82171 Pseudo-metabolite that represents a constraint
   Genes: NA

174. UP00811_L
   -> 1.63151 PseudoMet2 [extracellular space] + trans-4-Hydroxycinnamate [extracellular space] + 1.63151 Pseudo-metabolite that represents a constraint
   Genes: NA

175. UP00818_L
   -> 2.08121 PseudoMet2 [extracellular space] + D-Glucarate [extracellular space] + 2.08121 Pseudo-metabolite that represents a constraint
   Genes: NA

176. UP00853_L
   -> Cob(I)alamin [extracellular space] + 13.2936 PseudoMet2 [extracellular space] + 13.2936 Pseudo-metabolite that represents a constraint
   Genes: NA

177. UP00864_L
   -> (R)-Pantothenate [extracellular space] + 2.18227 PseudoMet2 [extracellular space] + 2.18227 Pseudo-metabolite that represents a constraint
   Genes: NA

178. UP00881_L
   -> 2.27219 PseudoMet2 [extracellular space] + Deoxycytidine [extracellular space] + 2.27219 Pseudo-metabolite that represents a constraint
   Genes: NA

179. UP00906_L
   -> 1.2813 PseudoMet2 [extracellular space] + 5,6-Dihydrothymine [extracellular space] + 1.2813 Pseudo-metabolite that represents a constraint
   Genes: NA

180. UP00954_L
   -> 1.74178 PseudoMet2 [extracellular space] + Indole-3-acetate [extracellular space] + 1.74178 Pseudo-metabolite that represents a constraint
   Genes: NA

181. UP00979_L
   -> O-Acetyl-L-serine [extracellular space] + 1.47129 PseudoMet2 [extracellular space] + 1.47129 Pseudo-metabolite that represents a constraint
   Genes: NA

182. UP01103_L
   -> 3.65166 PseudoMet2 [extracellular space] + Orotidine 5'-phosphate [extracellular space] + 3.65166 Pseudo-metabolite that represents a constraint
   Genes: NA

183. UP01132_L
   -> 2.21208 PseudoMet2 [extracellular space] + N-Acetyl-D-galactosamine [extracellular space] + 2.21208 Pseudo-metabolite that represents a constraint
   Genes: NA

184. UP01137_L
   -> 3.56448 PseudoMet2 [extracellular space] + S-Adenosylmethioninamine [extracellular space] + 3.56448 Pseudo-metabolite that represents a constraint
   Genes: NA

185. UP01179_L
   -> 1.7915 PseudoMet2 [extracellular space] + 3-(4-Hydroxyphenyl)pyruvate [extracellular space] + 1.7915 Pseudo-metabolite that represents a constraint
   Genes: NA

186. UP01181_L
   -> 1.452 PseudoMet2 [extracellular space] + 4-Trimethylammoniobutanoate [extracellular space] + 1.452 Pseudo-metabolite that represents a constraint
   Genes: NA

187. UP01185_L
   -> 3.33188 PseudoMet2 [extracellular space] + Nicotinate D-ribonucleotide [extracellular space] + 3.33188 Pseudo-metabolite that represents a constraint
   Genes: NA

188. UP01326_L
   -> 0.270259 PseudoMet2 [extracellular space] + Hydrogen cyanide [extracellular space] + 0.270259 Pseudo-metabolite that represents a constraint
   Genes: NA

189. UP01419_L
   -> 1.7821 PseudoMet2 [extracellular space] + Cys-Gly [extracellular space] + 1.7821 Pseudo-metabolite that represents a constraint
   Genes: NA

190. UP01530_L
   -> 2.83473 PseudoMet2 [extracellular space] + octadecanoate (n-C18:0) [extracellular space] + 2.83473 Pseudo-metabolite that represents a constraint
   Genes: NA

191. UP01595_L
   -> 2.79441 PseudoMet2 [extracellular space] + linoleic acid (all cis C18:2) n-6 [extracellular space] + 2.79441 Pseudo-metabolite that represents a constraint
   Genes: NA

192. UP01613_L
   -> 6.66575 PseudoMet2 [extracellular space] + Stachyose [extracellular space] + 6.66575 Pseudo-metabolite that represents a constraint
   Genes: NA

193. UP01697_L
   -> 1.82171 PseudoMet2 [extracellular space] + Galactitol [extracellular space] + 1.82171 Pseudo-metabolite that represents a constraint
   Genes: NA

194. UP01762_L
   -> 2.84227 PseudoMet2 [extracellular space] + Xanthosine [extracellular space] + 2.84227 Pseudo-metabolite that represents a constraint
   Genes: NA

195. UP01801_L
   -> 1.3413 PseudoMet2 [extracellular space] + Deoxyribose [extracellular space] + 1.3413 Pseudo-metabolite that represents a constraint
   Genes: NA

196. UP01879_L
   -> 1.28106 PseudoMet2 [extracellular space] + 5-Oxoproline [extracellular space] + 1.28106 Pseudo-metabolite that represents a constraint
   Genes: NA

197. UP01888_L
   -> 0.741022 PseudoMet2 [extracellular space] + Aminoacetone [extracellular space] + 0.741022 Pseudo-metabolite that represents a constraint
   Genes: NA

198. UP02076_L
   -> 2.10181 PseudoMet2 [extracellular space] + sedoheptulose [extracellular space] + 2.10181 Pseudo-metabolite that represents a constraint
   Genes: NA

199. UP02094_L
   -> 5.36882 PseudoMet2 [extracellular space] + beta-Carotene [extracellular space] + 5.36882 Pseudo-metabolite that represents a constraint
   Genes: NA

200. UP02470_L
   -> 2.03152 PseudoMet2 [extracellular space] + Xanthurenic acid [extracellular space] + 2.03152 Pseudo-metabolite that represents a constraint
   Genes: NA

201. UP02512_L
   -> 1.13095 PseudoMet2 [extracellular space] + Beta cyanoalanine [extracellular space] + 1.13095 Pseudo-metabolite that represents a constraint
   Genes: NA

202. UP02630_L
   -> 1.46097 PseudoMet2 [extracellular space] + (S)-2-Hydroxyglutarate [extracellular space] + 1.46097 Pseudo-metabolite that represents a constraint
   Genes: NA

203. UP02642_L
   -> 1.3111 PseudoMet2 [extracellular space] + N-Carbamoyl-beta-alanine [extracellular space] + 1.3111 Pseudo-metabolite that represents a constraint
   Genes: NA

204. UP02679_L
   -> 1.99312 PseudoMet2 [extracellular space] + Dodecanoate (n-C12:0) [extracellular space] + 1.99312 Pseudo-metabolite that represents a constraint
   Genes: NA

205. UP02918_L
   -> 1.37161 PseudoMet2 [extracellular space] + 1-Methylnicotinamide [extracellular space] + 1.37161 Pseudo-metabolite that represents a constraint
   Genes: NA

206. UP02946_L
   -> 1.44149 PseudoMet2 [extracellular space] + 4-Acetamidobutanoate [extracellular space] + 1.44149 Pseudo-metabolite that represents a constraint
   Genes: NA

207. UP03197_L
   -> 1.03096 PseudoMet2 [extracellular space] + (S)-3-Hydroxybutanoate [extracellular space] + 1.03096 Pseudo-metabolite that represents a constraint
   Genes: NA

208. UP03284_L
   -> 1.0312 PseudoMet2 [extracellular space] + L-3-Amino-isobutanoate [extracellular space] + 1.0312 Pseudo-metabolite that represents a constraint
   Genes: NA

209. UP03722_L
   -> 1.65104 PseudoMet2 [extracellular space] + Quinolinate [extracellular space] + 1.65104 Pseudo-metabolite that represents a constraint
   Genes: NA

210. UP03793_L
   -> 1.89277 PseudoMet2 [extracellular space] + N6,N6,N6-Trimethyl-L-lysine [extracellular space] + 1.89277 Pseudo-metabolite that represents a constraint
   Genes: NA

211. UP04677_L
   -> 3.36196 PseudoMet2 [extracellular space] + 5-Amino-1-(5-Phospho-D-ribosyl)imidazole-4-carboxamide [extracellular space] + 3.36196 Pseudo-metabolite that represents a constraint
   Genes: NA

212. UP05100_L
   -> 1.45137 PseudoMet2 [extracellular space] + 3-Ureidoisobutyrate [extracellular space] + 1.45137 Pseudo-metabolite that represents a constraint
   Genes: NA

213. UP05127_L
   -> 1.26182 PseudoMet2 [extracellular space] + N-Methylhistamine [extracellular space] + 1.26182 Pseudo-metabolite that represents a constraint
   Genes: NA

214. UP05335_L
   -> 1.96118 PseudoMet2 [extracellular space] + Selenomethionine [extracellular space] + 1.96118 Pseudo-metabolite that represents a constraint
   Genes: NA

215. UP05402_L
   -> 3.42295 PseudoMet2 [extracellular space] + Melibiose [extracellular space] + 3.42295 Pseudo-metabolite that represents a constraint
   Genes: NA

216. UP05422_L
   -> 1.74107 PseudoMet2 [extracellular space] + Dehydroascorbate [extracellular space] + 1.74107 Pseudo-metabolite that represents a constraint
   Genes: NA

217. UP05512_L
   -> 2.52229 PseudoMet2 [extracellular space] + Deoxyinosine [extracellular space] + 2.52229 Pseudo-metabolite that represents a constraint
   Genes: NA

218. UP05519_L
   -> 1.19119 PseudoMet2 [extracellular space] + L-Allo-threonine [extracellular space] + 1.19119 Pseudo-metabolite that represents a constraint
   Genes: NA

219. UP05684_L
   -> 1.26968 PseudoMet2 [extracellular space] + Selenite [extracellular space] + 1.26968 Pseudo-metabolite that represents a constraint
   Genes: NA

220. UP05688_L
   -> Selenocysteine [extracellular space] + 1.68064 PseudoMet2 [extracellular space] + 1.68064 Pseudo-metabolite that represents a constraint
   Genes: NA

221. UP05697_L
   -> 1.42967 PseudoMet2 [extracellular space] + Selenate [extracellular space] + 1.42967 Pseudo-metabolite that represents a constraint
   Genes: NA

222. UP05787_L
   -> 9.349 PseudoMet2 [extracellular space] + Bilirubin beta-diglucuronide [extracellular space] + 9.349 Pseudo-metabolite that represents a constraint
   Genes: NA

223. UP05828_L
   -> 1.39133 PseudoMet2 [extracellular space] + 3-Methylimidazoleacetic acid [extracellular space] + 1.39133 Pseudo-metabolite that represents a constraint
   Genes: NA

224. UP05852_L
   -> 1.5114 PseudoMet2 [extracellular space] + 2-Hydroxyphenylacetate [extracellular space] + 1.5114 Pseudo-metabolite that represents a constraint
   Genes: NA

225. UP05984_L
   -> 1.03096 PseudoMet2 [extracellular space] + 2-Hydroxybutyrate [extracellular space] + 1.03096 Pseudo-metabolite that represents a constraint
   Genes: NA

226. UP06232_L
   -> Molybdate [extracellular space] + 1.59946 PseudoMet2 [extracellular space] + 1.59946 Pseudo-metabolite that represents a constraint
   Genes: NA

227. UP06424_L
   -> 2.27365 PseudoMet2 [extracellular space] + tetradecanoate (n-C14:0) [extracellular space] + 2.27365 Pseudo-metabolite that represents a constraint
   Genes: NA

228. UP14818_L
   -> Fe2+ [extracellular space] + 0.55845 PseudoMet2 [extracellular space] + 0.55845 Pseudo-metabolite that represents a constraint
   Genes: NA

229. UPC0013_L
   -> Ubiquinone-8 [extracellular space] + 7.2712 PseudoMet2 [extracellular space] + 7.2712 Pseudo-metabolite that represents a constraint
   Genes: NA

230. UPC0135_L
   -> 2.81457 PseudoMet2 [extracellular space] + Vaccenic acid [extracellular space] + 2.81457 Pseudo-metabolite that represents a constraint
   Genes: NA

231. UPK0012_I
   -> glycogen [cytosol] + 1.6214 PseudoMet1 [extracellular space]
   Genes: NA

232. EXC9999_E
   PseudoMet1 [extracellular space] -> Pseudo-metabolite that represents a constraint
   Genes: NA

233. UPK0012_X
   -> glycogen [cytosol] + 1.6214 PseudoMet1 [extracellular space]
   Genes: NA

234. UPK0013_I
   -> Trehalose [cytosol] + 3.42295 PseudoMet1 [extracellular space]
   Genes: NA

235. UPK0013_X
   -> Trehalose [cytosol] + 3.42295 PseudoMet1 [extracellular space]
   Genes: NA

236. UPK0014_I
   -> triacylglycerol [cytosol] + 8.55777 PseudoMet1 [extracellular space]
   Genes: NA

237. UPK0014_X
   -> triacylglycerol [cytosol] + 8.55777 PseudoMet1 [extracellular space]
   Genes: NA

238. UPK0016_I
   -> 5.39285 PseudoMet2 [extracellular space] + poly adp ribose [cytosol] + 5.39285 Pseudo-metabolite that represents a constraint
   Genes: NA

239. UPK0016_X
   -> 5.39285 PseudoMet2 [extracellular space] + poly adp ribose [cytosol] + 5.39285 Pseudo-metabolite that represents a constraint
   Genes: NA

240. UPK0028_I
   -> 5.24868 PseudoMet2 [extracellular space] + Retinyl palminate [cytosol] + 5.24868 Pseudo-metabolite that represents a constraint
   Genes: NA

241. UPK0028_X
   -> 5.24868 PseudoMet2 [extracellular space] + Retinyl palminate [cytosol] + 5.24868 Pseudo-metabolite that represents a constraint
   Genes: NA

242. UPK0029_I
   -> 5.24868 PseudoMet2 [extracellular space] + 11-cis-Retinyl palmitate [cytosol] + 5.24868 Pseudo-metabolite that represents a constraint
   Genes: NA

243. UPK0029_X
   -> 5.24868 PseudoMet2 [extracellular space] + 11-cis-Retinyl palmitate [cytosol] + 5.24868 Pseudo-metabolite that represents a constraint
   Genes: NA

244. UPK0036_I
   -> 1.43209 PseudoMet2 [extracellular space] + Histone N6-methyl-L-lysine [cytosol] + 1.43209 Pseudo-metabolite that represents a constraint
   Genes: NA

245. UPK0036_X
   -> 1.43209 PseudoMet2 [extracellular space] + Histone N6-methyl-L-lysine [cytosol] + 1.43209 Pseudo-metabolite that represents a constraint
   Genes: NA

246. UPK0045_I
   -> 5.04133 PseudoMet2 [extracellular space] + ITP [cytosol] + 5.04133 Pseudo-metabolite that represents a constraint
   Genes: NA

247. UPK0045_X
   -> 5.04133 PseudoMet2 [extracellular space] + ITP [cytosol] + 5.04133 Pseudo-metabolite that represents a constraint
   Genes: NA

248. UPK0056_I
   -> 1.57235 PseudoMet2 [extracellular space] + Histone N6,N6-dimethyl-L-lysine [cytosol] + 1.57235 Pseudo-metabolite that represents a constraint
   Genes: NA

249. UPK0056_X
   -> 1.57235 PseudoMet2 [extracellular space] + Histone N6,N6-dimethyl-L-lysine [cytosol] + 1.57235 Pseudo-metabolite that represents a constraint
   Genes: NA

250. UPK0069_I
   -> 1.53006 PseudoMet2 [extracellular space] + 2-Phosphoglycolate [cytosol] + 1.53006 Pseudo-metabolite that represents a constraint
   Genes: NA

251. UPK0069_X
   -> 1.53006 PseudoMet2 [extracellular space] + 2-Phosphoglycolate [cytosol] + 1.53006 Pseudo-metabolite that represents a constraint
   Genes: NA

252. UPK0070_I
   -> 1.70211 PseudoMet2 [extracellular space] + Histone N6-acetyl-L-lysine [cytosol] + 1.70211 Pseudo-metabolite that represents a constraint
   Genes: NA

253. UPK0070_X
   -> 1.70211 PseudoMet2 [extracellular space] + Histone N6-acetyl-L-lysine [cytosol] + 1.70211 Pseudo-metabolite that represents a constraint
   Genes: NA

254. UPK0071_I
   -> 1.29182 PseudoMet2 [extracellular space] + Histone-L-Lysine [cytosol] + 1.29182 Pseudo-metabolite that represents a constraint
   Genes: NA

255. UPK0071_X
   -> 1.29182 PseudoMet2 [extracellular space] + Histone-L-Lysine [cytosol] + 1.29182 Pseudo-metabolite that represents a constraint
   Genes: NA

256. UPK0074_I
   -> 3.36081 PseudoMet2 [extracellular space] + D-Fructose 2,6-bisphosphate [cytosol] + 3.36081 Pseudo-metabolite that represents a constraint
   Genes: NA

257. UPK0074_X
   -> 3.36081 PseudoMet2 [extracellular space] + D-Fructose 2,6-bisphosphate [cytosol] + 3.36081 Pseudo-metabolite that represents a constraint
   Genes: NA

258. UPK0101_I
   -> 1.64156 PseudoMet2 [extracellular space] + L-Fucose [cytosol] + 1.64156 Pseudo-metabolite that represents a constraint
   Genes: NA

259. UPK0101_X
   -> 1.64156 PseudoMet2 [extracellular space] + L-Fucose [cytosol] + 1.64156 Pseudo-metabolite that represents a constraint
   Genes: NA

260. UPK0102_I
   -> 2.53174 PseudoMet2 [extracellular space] + L-Arginine phosphate [cytosol] + 2.53174 Pseudo-metabolite that represents a constraint
   Genes: NA

261. UPK0102_X
   -> 2.53174 PseudoMet2 [extracellular space] + L-Arginine phosphate [cytosol] + 2.53174 Pseudo-metabolite that represents a constraint
   Genes: NA

262. UPK1002_I
   -> 2.8127 PseudoMet2 [extracellular space] + Peptide 2-(3-carboxy-3-aminopropyl)-L-histidine [cytosol] + 2.8127 Pseudo-metabolite that represents a constraint
   Genes: NA

263. UPK1002_X
   -> 2.8127 PseudoMet2 [extracellular space] + Peptide 2-(3-carboxy-3-aminopropyl)-L-histidine [cytosol] + 2.8127 Pseudo-metabolite that represents a constraint
   Genes: NA

264. UPK1003_I
   -> 3.23351 PseudoMet2 [extracellular space] + Peptide diphthine [cytosol] + 3.23351 Pseudo-metabolite that represents a constraint
   Genes: NA

265. UPK1003_X
   -> 3.23351 PseudoMet2 [extracellular space] + Peptide diphthine [cytosol] + 3.23351 Pseudo-metabolite that represents a constraint
   Genes: NA